One subsystem of lane122s000531_bin.1.o (franciscozorrilla/soil_auxo), a genome-scale metabolic model of an organism or community that the file does not name: 3 reactions and 4 genes.
The model file names no subsystems; reactions are grouped by the subsystem or pathway that their identifiers have in BiGG, VMH, KEGG or MetaCyc, so a group may be only a fragment of its pathway.

1. Alcohol dehydrogenase  glycerol  NADP, EC 1.1.1.2, 1.1.1.21, 1.1.1.372, 1.1.1.72
   D-Glyceraldehyde + H+ + NADPH <-> Glycerol + NADP+  (cytosol)
   Genes: k141_160_flag_0_multi_181_9858_len_305387_64 or k141_179_flag_1_multi_180_9957_len_502919_98

2. Dihydroxyacetone kinase, EC 2.7.1.29
   ATP + Dihydroxyacetone -> ADP + Dihydroxyacetone phosphate + H+  (cytosol)
   Genes: k141_71_flag_0_multi_147_8084_len_45677_2

3. D-Glyceraldehyde dehydrogenase, EC 1.2.1.3
   D-Glyceraldehyde + H2O + NAD+ -> (R)-Glycerate + 2 H+ + NADH  (cytosol)
   Genes: k141_113_flag_0_multi_182_9072_len_47225_24

Genes: k141_160_flag_0_multi_181_9858_len_305387_64, k141_179_flag_1_multi_180_9957_len_502919_98, k141_71_flag_0_multi_147_8084_len_45677_2, k141_113_flag_0_multi_182_9072_len_47225_24

Subsystem: Glycerolipid metabolism